Valine, leucine and isoleucine degradation in Streptococcus parasanguinis ATCC 15912
Subsystem of KBase model GCF_000164675.2, a genome-scale metabolic model of Streptococcus parasanguinis ATCC 15912. It holds 3 reactions and 1 gene.
The model file names no subsystems; reactions are grouped by the subsystem or pathway that their identifiers have in BiGG, VMH, KEGG or MetaCyc, so a group may be only a fragment of its pathway.

1. L-Isoleucine:2-oxoglutarate aminotransferase (rxn01575_c0), EC 2.6.1.42
   2-Oxoglutarate + L-Isoleucine <=> L-Glutamate + 3MOP  (cytosol)
   Genes: HMPREF0833_RS02215
   KEGG R02199

2. L-Valine:2-oxoglutarate aminotransferase (rxn00903_c0), EC 2.6.1.42, 2.6.1.6
   2-Oxoglutarate + L-Valine <=> L-Glutamate + 3-Methyl-2-oxobutanoate  (cytosol)
   Genes: HMPREF0833_RS02215
   KEGG R01214

3. L-Leucine:2-oxoglutarate aminotransferase (rxn00806_c0), EC 2.6.1.42, 2.6.1.6, 2.6.1.67
   2-Oxoglutarate + L-Leucine <=> L-Glutamate + 4MOP  (cytosol)
   Genes: HMPREF0833_RS02215
   KEGG R01090